PWY-7176, PWY0-162 in an organism or community that the file does not name
Subsystem of Generated from BioCyc Pathway/Genome Database (eriwitt/HelpColForPTools), a genome-scale metabolic model of an organism or community that the file does not name. It holds 4 reactions and 5 genes.

1. ATP:nucleoside-diphosphate phosphatransferase (UDPKIN-RXN), EC 2.7.4.6
   UDP + ATP => UTP + ADP  (CCO-CYTOSOL)
   Genes: Swol_2312

2. UTP:ammonia ligase(ADP-forming) (RXN-14325)
   ATP + UTP + ammonium => ADP + phosphate + CTP + 2 H+  (CCO-CYTOSOL)
   Genes: Swol_2418

3. UTP:ammonia ligase(ADP-forming) (CTPSYN-RXN), EC 6.3.4.2
   ATP + UTP + L-glutamine + H2O => 2 H+ + ADP + phosphate + CTP + L-glutamate  (CCO-CYTOSOL)
   Genes: Swol_2418

4. ATP:nucleoside-phosphate phosphotransferase (RXN-12002), EC 2.7.4.14, 2.7.4.22
   ATP + UMP => ADP + UDP  (CCO-CYTOSOL)
   Genes: (Swol_2454) or (Swol_0884) or (Swol_1346)

Genes: Swol_2312, Swol_2418, Swol_2454, Swol_0884, Swol_1346